One subsystem of Core_model_1_0_0_alpha (Subasree514/Flux_Simulations), a genome-scale metabolic model of an organism or community that the file does not name: 4 reactions.

- Chorismate => Prephenate in the plastid. CHORISMATEMUT-RXN:Chorismate mutase (EC 5.4.99.5), no gene assigned.
- Prephenate + NADP => NADPH + CARBON-DIOXIDE + P-HYDROXY-PHENYLPYRUVATE in the plastid. PREPHENATE_DEHYDROGENASE_NADP_RXN_p, no gene assigned.
- Prephenate + L-Glutamate => 2-KETOGLUTARATE + L-arogenate in the plastid. PREPHENATE-TRANSAMINE-RXN:glutamate-prephenate aminotransferase (EC 2.6.1.79), no gene assigned.
- NADP + L-arogenate => CARBON-DIOXIDE + NADPH + L-Tyrosine in the plastid. RXN-5682:NIL (EC 1.3.1.43), no gene assigned.

Subsystem: L-tyrosine biosynthesis II